# DNA replication - Haloarcula marismortui ATCC 43049
KEGG pathway hma03030
Organism: Haloarcula marismortui ATCC 43049 (Prokaryotes > Archaea > Methanobacteriota > Haloarcula)
The steps and any description are KEGG's general ones. This genome's genes are matched to them by orthology.
Class: Genetic Information Processing > Replication and repair

[Genes]
  dnaG (rrnAC1720): dnaG [K02316; EC 2.7.7.101]
  rnh (pNG7077): RNaseH [K03469; EC 3.1.26.4]
  rnhA (rrnAC3320): ribonuclease H-like protein [K03469; EC 3.1.26.4]
  rnhB (rrnAC3216): RNAase HII [K03470; EC 3.1.26.4]
  ligB (rrnAC3049): DNA ligase [K01972; EC 6.5.1.2]
  polB1 (rrnAC1831): DNA polymerase B elongation subunit [K02319; EC 2.7.7.7]
  polB2 (pNG6176): DNA polymerase B2 exonuclease domain [K02319; EC 2.7.7.7]
  polA1 (rrnAC2714): DNA polymerase II small subunit [K02323; EC 2.7.7.7]
  polA2 (rrnAC2691): DNA polymerase II large subunit [K02322; EC 2.7.7.7]
  mcm1 (rrnAC2318): MCM / cell division control protein 21 [K10726; EC 5.6.2.3]
  mcm2 (rrnAC2762): cell division control protein 21 [K10726; EC 5.6.2.3]
  pri1 (rrnAC0292): eukaryotic-type DNA primase small subunit [K02683; EC 2.7.7.102]
  pri2 (rrnAC2844): eukaryotic-type DNA primase large subunit [K18882]
  rpa (rrnAC2302): replication A related protein [K07466]
  pcnA (rrnAC2851): DNA polymerase sliding clamp [K04802]
  rfcC2 (rrnAC2487): replication factor C small subunit [K04801]
  rfcC1 (rrnAC2565): replication factor C small subunit [K04801]
  rfcB (rrnAC1744): replication factor C large subunit [K04800]
  hel (rrnAC0954): DNA helicase [K10742; EC 5.6.2.3, 3.1.-.-]
  rad2 (rrnAC0032): DNA repair protein Rad2 [K04799; EC 3.1.-.-]
  ligA (rrnAC0463): DNA ligase [K10747; EC 6.5.1.1, 6.5.1.6, 6.5.1.7]
